protein (wtscott31/megasphaera-mjr8396c-gem): adenine and adenosine salvage I
Organism: Bifidobacterium adolescentis
4 reactions and 1 gene.

1. AMP:diphosphate phospho-D-ribosyltransferase, EC 2.4.2.7
   PRPP + Adenine => PPi + H+ + AMP  (cytosol)
   Genes: WP_003809278.1
   KEGG R00190; MetaNetX MNXR95482

2. GMP:diphosphate 5-phospho-alpha-D-ribosyltransferase, EC 2.4.2.22
   PRPP + Guanine => PPi + H+ + GMP  (cytosol)
   Genes: WP_003809278.1
   KEGG R01229; MetaNetX MNXR100409

3. 1-(5'-Phosphoribosyl)-5-amino-4-imidazolecarboxamide:pyrophosphate phosphoribosyltransferase, EC 2.4.2.7
   PRPP + 5-Amino-4-imidazolecarboxyamide => PPi + H+ + AICAR  (cytosol)
   Genes: WP_003809278.1
   KEGG R04378; MetaNetX MNXR95483

4. adenine phosphoribosyltransferase, EC 2.4.2.7
   PPi + H+ + AICAR <=> PRPP + C04051  (cytosol)
   Genes: WP_003809278.1
   KEGG R04378; MetaNetX MNXR95483